Path2Models BMID000000140334: Nicotinate and nicotinamide metabolism
Organism: Gluconacetobacter xylinus (strain NBRC 3288 / BCRC 11682 / LMG 1693)
17 reactions and 24 genes.
The model assigns no subsystems; reactions are grouped by the KEGG pathway of their KEGG reaction, so a group may be only a fragment of its pathway. Arrows are two-way because the pipeline did not curate directions.

- H(+) + hydrogen peroxide + Iminoaspartate <=> dioxygen + L-aspartate(1-) in the intracellular. L-aspartate:oxygen oxidoreductase (EC 1.4.3.16), encoded by GLX_02660 or MetaCyc_GHBT_272_MONOMER.
- H(+) + H(+) + Iminoaspartate + NADPH <=> L-aspartate(1-) + NADP(+) in the intracellular. L-aspartate:NADP+ oxidoreductase (deaminating) (EC 1.4.1.21), encoded by GLX_02660.
- H(+) + H(+) + NADH(2-) + Iminoaspartate <=> L-aspartate(1-) + NAD(+) in the intracellular. L-aspartate:NAD+ oxidoreductase (deaminating) (EC 1.4.1.21), encoded by GLX_02660.
- H2O + ATP + deamido-NAD(2-) + L-glutamine zwitterion <=> H(+) + diphosphate(3-) + AMP + NAD(+) + L-glutamate in the intracellular. Deamido-NAD+:L-glutamine amido-ligase (AMP-forming) (EC 6.3.1.5, 6.3.5.1), encoded by GLX_21910 or MetaCyc_GHBT_2248_MONOMER.
- H(+) + ATP + beta-nicotinamide D-ribonucleotide <=> diphosphate(3-) + NAD(+) in the intracellular. ATP:nicotinamide-nucleotide adenylyltransferase (EC 2.7.7.1, 2.7.7.18), encoded by GLX_22170.
- H(+) + NADP(+) + ADP <=> ATP + NAD(+) in the intracellular. ATP:NAD+ 2'-phosphotransferase (EC 2.7.1.23), encoded by GLX_16900 or MetaCyc_GHBT_1735_MONOMER.
- H(+) + diphosphate(3-) + AMP + NAD(+) <=> NH4(+) + ATP + deamido-NAD(2-) in the intracellular. deamido-NAD+:ammonia ligase (AMP-forming) (EC 6.3.1.5, 6.3.5.1), encoded by GLX_21910 or MetaCyc_GHBT_2248_MONOMER.
- H(+) + nicotinate beta-D-ribonucleotide + ATP <=> diphosphate(3-) + deamido-NAD(2-) in the intracellular. ATP:nicotinamide-nucleotide adenylyltransferase (EC 2.7.7.1, 2.7.7.18), encoded by GLX_22170 or MetaCyc_GHBT_2275_MONOMER.
- 2 H(+) + 5-phosphoribosyl diphosphate + quinolinate(2-) <=> diphosphate(3-) + CO(2) + nicotinate beta-D-ribonucleotide in the intracellular. Nicotinate-nucleotide:pyrophosphate phosphoribosyltransferase (carboxylating) (EC 2.4.2.19), encoded by GLX_02670 or MetaCyc_GHBT_273_MONOMER.
- H(+) + nicotinate + 5-phosphoribosyl diphosphate <=> diphosphate(3-) + nicotinate beta-D-ribonucleotide in the intracellular. Nicotinate D-ribonucleotide:diphosphate phosphoribosyltransferase (EC 2.4.2.11), encoded by GLX_25360 or MetaCyc_GHBT_2603_MONOMER.
- H2O + beta-nicotinamide D-ribonucleotide <=> NH4(+) + nicotinate beta-D-ribonucleotide in the intracellular. Nicotinamide-D-ribonucleotide amidohydrolase (EC 3.5.1.42), encoded by MetaCyc_GHBT_761_MONOMER.
- H2O + nicotinamide <=> NH4(+) + nicotinate in the intracellular. Nicotinamide amidohydrolase (EC 3.5.1.19), encoded by GLX_06390 or MetaCyc_GHBT_108_MONOMER or MetaCyc_GHBT_531_MONOMER or MetaCyc_GHBT_649_MONOMER or MetaCyc_GHBT_1493_MONOMER or MetaCyc_GHBT_1495_MONOMER or MetaCyc_GHBT_1497_MONOMER or MetaCyc_GHBT_2408_MONOMER or MetaCyc_GHBT_2763_MONOMER.
- NADPH + NAD(+) <=> NADH(2-) + NADP(+) in the intracellular. NADPH:NAD+ oxidoreductase (EC 1.6.1.1, 1.6.1.2), encoded by GLX_16900.
- H2O + NAD(+) <=> H(+) + nicotinamide + ADP-D-ribose in the intracellular. NAD nucleosidase, mitochondrial (EC 3.2.2.5, 3.2.2.6, 3.5.1.-), no gene assigned.
- H2O + beta-nicotinamide D-ribonucleotide <=> H(+) + nicotinamide + D-ribose 5-phosphate in the intracellular. Nicotinamide D-ribonucleotide phosphoribohydrolase (EC 3.2.2.14), no gene assigned.
- H2O + NAD(+) <=> 2 H(+) + AMP + beta-nicotinamide D-ribonucleotide in the intracellular. NAD+ phosphohydrolase (EC 3.6.1.22, 3.6.1.9, 6.5.1.2), no gene assigned.
- Iminoaspartate + glycerone phosphate <=> 2 H2O + quinolinate(2-) + phosphate in the intracellular. glycerone phosphate:iminosuccinate alkyltransferase (cyclizing) (EC 2.5.1.72), encoded by GLX_02650 or MetaCyc_GHBT_271_MONOMER.